Pantoea.dispersa_26_model (LanCong07/maize): Oxidative Phosphorylation
Organism: Pantoea dispersa
9 reactions and 3 genes.
The model file names no subsystems; reactions are grouped by the subsystem or pathway that their identifiers have in BiGG, VMH, KEGG or MetaCyc, so a group may be only a fragment of its pathway.

- ADP [cytosol] + 4 H+ [periplasm] + Phosphate [cytosol] ⇌ ATP [cytosol] + H2O [cytosol] + 3 H+ [cytosol]. ATP synthase (four protons for one ATP) (periplasm) (EC 3.6.3.14), no gene assigned.
- ATP [cytosol] + Calcium [extracellular space] + H2O [cytosol] → ADP [cytosol] + Calcium [cytosol] + H+ [cytosol] + Phosphate [cytosol]. Calcium transport via ABC system (EC 3.6.3.8), no gene assigned.
- 4 H+ [cytosol] + 0.5 O2 [cytosol] + Ubiquinol-8 [cytosol] → H2O [cytosol] + 4 H+ [periplasm] + Ubiquinone-8 [cytosol]. Cytochrome oxidase bo3 (ubiquinol-8: 4 protons) (periplasm), no gene assigned.
- Formate [periplasm] + 2 H+ [cytosol] + Ubiquinone-8 [cytosol] → CO2 [periplasm] + H+ [periplasm] + Ubiquinol-8 [cytosol]. Formate dehydrogenase (quinone-8) (periplasm), encoded by bin3_fa_22.
- Formate [periplasm] + 2 H+ [cytosol] + Menaquinone 8 [cytosol] → CO2 [periplasm] + H+ [periplasm] + Menaquinol 8 [cytosol]. Formate Dehydrogenase (menaquinone-8) (periplasm), encoded by bin3_fa_22.
- 4 H+ [cytosol] + NADH [cytosol] + Ubiquinone-8 [cytosol] → 3 H+ [periplasm] + NAD+ [cytosol] + Ubiquinol-8 [cytosol]. NADH dehydrogenase (ubiquinone-8 & 3 protons) (periplasm) (EC 1.6.5.3), encoded by bin3_fa_10.
- 4 H+ [cytosol] + Menaquinone 8 [cytosol] + NADH [cytosol] → 3 H+ [periplasm] + Menaquinol 8 [cytosol] + NAD+ [cytosol]. NADH dehydrogenase (menaquinone-8 & 3 protons) (periplasm) (EC 1.6.5.3), encoded by bin3_fa_10.
- 2-Demethylmenaquinone 8 [cytosol] + 4 H+ [cytosol] + NADH [cytosol] → 2-Demethylmenaquinol 8 [cytosol] + 3 H+ [periplasm] + NAD+ [cytosol]. NADH dehydrogenase (demethylmenaquinone-8 & 3 protons) (periplasm) (EC 1.6.5.3), encoded by bin3_fa_10.
- 5 H+ + 3 NADH + Nitrite → 2 H2O + 3 NAD+ + Ammonium in the cytosol. Nitrite Reductase (NADH) (EC 1.7.1.15, 1.7.1.4), encoded by bin3_fa_15.